One subsystem of . (ModelSEED/MicrobiomeNotebooks), a genome-scale metabolic model of Holdemania filiformis DSM 12042: 8 reactions and 6 genes.
The model file names no subsystems; reactions are grouped by the subsystem or pathway that their identifiers have in BiGG, VMH, KEGG or MetaCyc, so a group may be only a fragment of its pathway.

1. 4-phospho-D-erythronate:NAD+ 2-oxidoreductase, EC 1.1.1.290
   NAD + 4-Phosphoerythronate ⇌ NADH + H+ + 2-Oxo-3-hydroxy-4-phosphobutanoate  (cytosol)
   Genes: DKNBGD_04195

2. O-Phospho-4-hydroxy-L-threonine:2-oxoglutarate aminotransferase, EC 2.6.1.52
   2-Oxoglutarate + 4-(Phosphonooxy)-threonine ⇌ L-Glutamate + 2-Oxo-3-hydroxy-4-phosphobutanoate  (cytosol)
   Genes: DKNBGD_05135

3. ATP:pyridoxal 5'-phosphotransferase, EC 2.7.1.35
   ATP + Pyridoxal → ADP + Pyridoxal phosphate + H+  (cytosol)
   Genes: DKNBGD_07945 or DKNBGD_09000

4. O-Phospho-4-hydroxy-L-threonine phospho-lyase (adding water), EC 4.2.3.1
   H2O + 4-(Phosphonooxy)-threonine → Phosphate + 4-Hydroxy-L-threonine  (cytosol)
   Genes: DKNBGD_05855

5. ATP:pyridoxine 5'-phosphotransferase, EC 2.7.1.-, 2.7.1.35
   ATP + Pyridoxol → ADP + H+ + Pyridoxine phosphate  (cytosol)
   Genes: DKNBGD_07945 or DKNBGD_09000

6. Pyridoxine 5-phosphate:oxygen oxidoreductase (deaminating), EC 1.4.3.5
   O2 + Pyridoxine phosphate → Pyridoxal phosphate + H2O2  (cytosol)
   Genes: DKNBGD_02145

7. ATP:pyridoxal 5'-phosphotransferase, EC 2.7.1.35
   ATP + PM → ADP + H+ + Pyridoxamine phosphate  (cytosol)
   Genes: DKNBGD_07945 or DKNBGD_09000

8. Pyridoxamine-5'-phosphate:oxygen oxidoreductase (deaminating), EC 1.4.3.5
   H2O + O2 + Pyridoxamine phosphate → NH3 + Pyridoxal phosphate + H2O2  (cytosol)
   Genes: DKNBGD_02145

Subsystem: Vitamin B6 metabolism